One subsystem of Gut microbiome atlas model msp_0008, a genome-scale metabolic model of Bacteroides intestinalis (metagenomic species pangenome msp_0008): 29 reactions.
The model file names no subsystems; reactions are grouped by the subsystem or pathway that their identifiers have in BiGG, VMH, KEGG or MetaCyc, so a group may be only a fragment of its pathway.

1. serine O-acetyltransferase, EC 2.3.1.30
   Acetyl-CoA + L-Serine -> CoA + O-Acetyl-L-serine  (cytosol)

2. O3-Acetyl-L-serine acetate-lyase (adding hydrogen sulfide), EC 2.5.1.47, 2.5.1.65, 4.2.99.8
   H2S + O-Acetyl-L-serine -> Acetate + H+ + L-Cysteine  (cytosol)

3. O-Acetyl-L-homoserine succinate-lyase (adding cysteine), EC 2.5.1.49, 4.2.99.9
   L-Cysteine + O-Acetyl-L-homoserine <-> Acetate + Cystathionine  (cytosol)

4. L-Cysteine L-homocysteine-lyase (deaminating), EC 4.1.99.1, 4.4.1.1, 4.4.1.8
   H2O + L-Cysteine -> NH3 + Pyruvate + H2S  (cytosol)

5. L-Cystine Lysteine-lyase (deaminating), EC 4.4.1.1, 4.4.1.8
   H2O + L-Cystine <-> NH3 + Pyruvate + Thiocysteine  (cytosol)

6. O-Acetyl-L-homoserine acetate-lyase (adding methanethiol), EC 2.5.1.49, 4.2.99.8, 4.2.99.10
   H2S + O-Acetyl-L-homoserine -> Acetate + H+ + Homocysteine  (cytosol)

7. S-Adenosyl-L-homocysteine hydrolase, EC 3.3.1.1
   Adenosine + Homocysteine -> H2O + S-Adenosyl-homocysteine  (cytosol)

8. S-Adenosyl-L-homocysteine homocysteinylribohydrolase, EC 3.2.2.9
   H2O + S-Adenosyl-homocysteine <-> Adenine + S-Ribosylhomocysteine  (cytosol)

9. Methylthioadenosine methylthioribohydrolase, EC 3.2.2.16, 3.2.2.9
   H2O + 5-Methylthioadenosine <-> Adenine + 5-Methylthio-D-ribose  (cytosol)

10. S-Adenosyl-L-methionine:L-homocysteine S-methyltransferase, EC 2.1.1.10
   S-Adenosyl-L-methionine + Homocysteine -> S-Adenosyl-homocysteine + L-Methionine + H+  (cytosol)

11. ATP:L-methione S-adenosyltransferase, EC 2.5.1.6
   H2O + ATP + L-Methionine <-> Phosphate + PPi + S-Adenosyl-L-methionine  (cytosol)

12. S-Adenosyl-L-methionine carboxy-lyase, EC 4.1.1.50
   S-Adenosyl-L-methionine + H+ -> CO2 + S-Adenosylmethioninamine  (cytosol)

13. S-Adenosyl-L-methionine:DNA (cytosine-5-)-methyltransferase, EC 2.1.1.37
   S-Adenosyl-L-methionine + DNA cytosine -> S-Adenosyl-homocysteine + H+ + DNA 5-methylcytosine  (cytosol)

14. L-Methionine methanethiol-lyase (deaminating), EC 4.4.1.11
   H2O + L-Methionine <-> NH3 + 2-Oxobutyrate + MTTL  (cytosol)

15. 2-keto-4-methylthiobutyrate transamination, EC 2.6.1.5, 2.6.1.57
   L-Glutamate + 4-methylthio 2-oxobutyrate <-> 2-Oxoglutarate + L-Methionine  (cytosol)

16. L-Cysteine:2-oxoglutarate aminotransferase, EC 2.6.1.3, 2.6.1.1
   2-Oxoglutarate + L-Cysteine <-> L-Glutamate + Mercaptopyruvate  (cytosol)

17. L-Cysteate:2-oxoglutarate aminotransferase, EC 2.6.1.1
   2-Oxoglutarate + L-Cysteate <-> L-Glutamate + 3-Sulfopyruvate  (cytosol)

18. 3-Sulfino-L-alanine:2-oxoglutarate aminotransferase, EC 2.6.1.1
   L-Glutamate + 3-Sulfinopyruvate -> 2-Oxoglutarate + 3-Sulfinoalanine  (cytosol)

19. 3-Sulfino-L-alanine 4-carboxy-lyase, EC 4.1.1.12
   H+ + 3-Sulfinoalanine <-> L-Alanine + Sulfur dioxide  (cytosol)

20. 3-Mercaptolactate:NAD+ oxidoreductase, EC 1.1.1.27
   NADH + H+ + Mercaptopyruvate -> NAD + 3-Mercaptolactate  (cytosol)

21. 5-Methyltetrahydrofolate:L-homocysteine S-methyltransferase, EC 2.1.1.13, 2.1.1.14
   5-Methyltetrahydrofolate + Homocysteine -> L-Methionine + Tetrahydrofolate  (cytosol)

22. O-Succinyl-L-homoserine succinate-lyase (adding cysteine), EC 2.5.1.48, 4.2.99.9, 2.5.1.-
   H2S + O-Succinyl-L-homoserine -> Succinate + H+ + Homocysteine  (cytosol)

23. L-Serine hydro-lyase (deaminating), EC 4.3.1.17
   L-Serine <-> H2O + Dehydroalanine  (cytosol)

24. Acetyl-CoA:L-homoserine O-acetyltransferase, EC 2.3.1.31
   Acetyl-CoA + L-Homoserine -> CoA + O-Acetyl-L-homoserine  (cytosol)

25. O-Acetyl-L-homoserine acetate-lyase (adding methanethiol), EC 2.5.1.49
   H2S2O3 + O-Acetyl-L-homoserine + trdrd -> Acetate + Sulfite + Homocysteine + trdox  (cytosol)

26. Succinyl-CoA:L-homoserine O-succinyltransferase, EC 2.3.1.46
   Succinyl-CoA + L-Homoserine -> CoA + O-Succinyl-L-homoserine  (cytosol)

27. O-Succinyl-L-homoserine succinate-lyase (adding cysteine), EC 2.5.1.48, 4.2.99.9
   H2O + O-Succinyl-L-homoserine -> NH3 + Succinate + H+ + 2-Oxobutyrate  (cytosol)

28. 2-hydroxy-3-keto-5-methylthiopentenyl-1-phosphate phophatase, EC 3.1.3.77
   H2O + 2-Hydroxy-3-keto-5-methylthiopentenyl-1-phosphate -> Phosphate + H+ + 1,2-dihydroxy-3-keto-5-methylthiopentene  (cytosol)

29. L-methionine:oxidized-thioredoxin S-oxidoreductase, EC 1.8.4.13, 1.8.4.14
   L-Methionine S-oxide + trdrd -> H2O + L-Methionine + trdox  (cytosol)

Subsystem: Cysteine and methionine metabolism